# Sulfur Metabolism (Butanesulfonate) (SMP0420960)

Organism: Haemophilus influenzae PittEE
Category: Metabolite Pathway / Metabolic
Propagated by homology from SMP0000940

## Description
The sulfur metabolism pathway starts in three possible ways. The first is the uptake of sulfate through an active transport reaction via a sulfate transport system containing an ATP-binding protein which hydrolyses ATP. Sulfate is converted by the sulfate adenylyltransferase enzymatic complex to adenosine phosphosulfate through the addition of adenine from a molecule of ATP, along with one phosphate group. Adenosine phosphosulfate is further converted to phoaphoadenosine phosphosulfate through an ATP hydrolysis and dehydrogenation reaction by the adenylyl-sulfate kinase. Phoaphoadenosine phosphosulfate is finally dehydrogenated and converted to sulfite by phosphoadenosine phosphosulfate reductase. This reaction requires magnesium, and adenosine 3',5'-diphosphate is the bi-product. A thioredoxin is also oxidized. Sulfite can also be produced from the dehydrogenation of cyanide along with the conversion of thiosulfate to thiocyanate by the thiosulfate sulfurtransferase enzymatic complex. Sulfite next undergoes a series of reactions that lead to the production of pyruvic acid, which is a precursor for pathways such as gluconeogenesis. The first reaction in this series is the conversion of sulfite to hydrogen sulfide through hygrogenation and the deoxygenation of sulfite to form a water molecule. The reaction is catalyzed by the sulfite reductase [NADPH] flavoprotein alpha and beta components. Siroheme, 4Fe-4S, flavin mononucleotide, and FAD function as cofactors or prosthetic groups. Hydrogen sulfide next undergoes dehydrogenation in a reversible reaction to form L-Cysteine and acetic acid, via the cysteine synthase complex and the coenzyme pyridoxal 5'-phosphate. L-Cysteine is dehydrogenated and converted to 2-aminoacrylic acid (a bronsted acid) and hydrogen sulfide(which may be reused) by a larger enzymatic complex composed of cysteine synthase A/B, protein malY, cystathionine-β-lyase, and tryptophanase, along with the coenzyme pyridoxal 5'-phosphate. 2-aminoacrylic acid isomerizes to 2-iminopropanoate, which along with a water molecule and a hydrogen ion is lastly converted to pyruvic acid and ammonium in a spontaneous fashion. The second possible initial starting point for sulfur metabolism is the import of taurine(an alternate sulfur source) into the cytoplasm via the taurine ABC transporter complex. Taurine, oxoglutaric acid, and oxygen are converted to sulfite by the alpha-ketoglutarate-dependent taurine dioxygenase. Carbon dioxide, succinic acid, and aminoacetaldehyde are bi-products of this reaction. Sulfite next enters pyruvic acid synthesis as already described. The third variant of sulfur metabolism starts with the import of an alkyl sulfate, in this case 1-butanesulfonate, into the cytoplasm via an aliphatic sulfonate ABC transporter complex which hydrolyses ATP. 1-butanesulfonate is dehydrogenated and along with oxygen is converted to sulfite and betaine aldehyde by the FMNH2-dependent alkanesulfonate monooxygenase enzyme. Water and flavin mononucleotide(which is used in a subsequent reaction as a prosthetic group) are also produced. Sulfite is next converted to pyruvic acid by the process already described.